# O-Antigen repeat unit biosynthesis - Synechococcus sp. KORDI-49
KEGG pathway synr00542
Organism: Synechococcus sp. KORDI-49 (Prokaryotes > Bacteria > Cyanobacteriota > Synechococcus)
Projected from a reference pathway through KEGG orthologs, so not all of it need apply to this organism.
Class: Metabolism > Glycan biosynthesis and metabolism

O-antigen is a repetitive glycan polymer synthesized as the most variable part in the lipopolysaccharide (LPS) biosynthesis (map00541). Structural diversity of O-antigen repeat units results from genetic diversity as summarized here for completely sequenced Escherichia coli genomes, many of which are for pathogenic strains.

Genes:
- KR49_10245: glycosyl transferase [K02851; EC 2.7.8.33, 2.7.8.35]
